AGORA2 Oscillibacter sp KLE 1728: genome-scale metabolic model of Oscillibacter sp KLE 1728 (version 2.01)
AGORA2 reconstructs the metabolism of human-associated microbes: drafts from KBase/ModelSEED refined with the DEMETER pipeline (Heinken et al. 2023, PMID 36658342).

The model has 964 reactions, 914 metabolites and 650 genes. Metabolites by compartment: cytoplasm 809, extracellular 105.
Reactions are grouped by the subsystem they have in other AGORA2 strains.

Subsystems (reactions, genes):
- Glycerophospholipid metabolism: 138, 16
- Transport, extracellular: 113, 111
- Exchange/demand reaction: 113, 115
- Fatty acid synthesis: 89, 12
- Nucleotide interconversion: 47, 35
- Cell wall biosynthesis: 38, 17
- Vitamin B12 metabolism: 23, 12
- Pyrimidine synthesis: 23, 19
- Glycolysis/gluconeogenesis: 21, 26
- Valine, leucine, and isoleucine metabolism: 19, 19
- Pyruvate metabolism: 19, 31
- Peptide metabolism: 18, 5
- Arginine and proline metabolism: 14, 18
- Methionine and cysteine metabolism: 14, 13
- Ubiquinone and other terpenoid-quinone biosynthesis: 14, 1
- Glycine, serine, alanine, and threonine metabolism: 13, 18
- Pyrimidine catabolism: 13, 9
- Pentose phosphate pathway: 13, 14
- Butanoate metabolism: 11, 15
- Purine catabolism: 11, 19
- Purine synthesis: 11, 9
- NAD metabolism: 11, 14
- Vitamin B2 metabolism: 10, 7
- Histidine metabolism: 10, 10
- Fatty acid oxidation: 9, 4
- Terpenoid backbone biosynthesis: 9, 6
- Phenylalanine metabolism: 9, 9
- Aminosugar metabolism: 8, 6
- Folate metabolism: 8, 6
- CoA synthesis: 7, 5
- Alanine and aspartate metabolism: 7, 14
- Citric acid cycle: 7, 11
- Thiamine metabolism: 7, 10
- Inositol phosphate metabolism: 6, 9
- Vitamin B6 metabolism: 6, 6
- Respiration: 6, 6
- Tyrosine metabolism: 5, 8
- Urea cycle: 5, 8
- Glutamate metabolism: 5, 11
- Nucleotide salvage pathway: 4, 3
- Lysine metabolism: 4, 3
- Fructose and mannose metabolism: 4, 5
- Cholesterol metabolism: 4, 1
- Glyoxylate and dicarboxylate metabolism: 4, 6
- Unassigned: 4, 4
- Propanoate metabolism: 3, 3
- Glutathione metabolism: 2, 5
- Pentose and glucuronate interconversions: 2, 2
- Heme synthesis: 2, 3
- Starch and sucrose metabolism: 2, 2
- ROS detoxification: 2, 3
- Carbon fixation pathways in prokaryotes: 1, 2
- Aminobenzoate degradation: 1, 1
- Tryptophan metabolism: 1, 1
- Phosphonate and phosphinate metabolism: 1, 1
- Biotin metabolism: 1, 2
- Benzoate degradation: 1, 2
- Nitrogen metabolism: 1, 0
- Galactose metabolism: 1, 0
- tRNA Charging: 1, 1
- Aminophosphonate metabolism: 1, 1
- Oxidative phosphorylation: 1, 1
- Lipoate metabolism: 1, 1
- Selenoamino acid metabolism: 1, 1
- Naphthalene degradation: 1, 2
- Others: 1, 1
- Sulfur metabolism: 1, 3
- Reactions with no subsystem: 1, 0